Reactions with no subsystem in Komagataella phaffii GS115 (part 79 of 115)
Subsystem of modelPP_PH20 (edkerk/pcSecYeastSpecies), a genome-scale metabolic model of Komagataella phaffii GS115. It holds 18090 reactions and 849 genes.

15410. r_PAS_chr1-4_0479_peptide_translation
   2310 H2O + 1155 ATP + 1155 GTP + 21 L-Tyrosyl-tRNA(Tyr) + 57 L-Alanyl-tRNA(Ala) + 23 L-Arginyl-tRNA(Arg) + 15 L-Asparaginyl-tRNA(Asn) + 10 L-Cysteinyl-tRNA(Cys) + 12 L-Glutaminyl-tRNA(Gln) + 47 Glycyl-tRNA(Gly) + 8 L-Histidyl-tRNA(His) + 42 L-Isoleucyl-tRNA(Ile) + 64 L-Leucyl-tRNA(Leu) + 23 L-Lysine-tRNA (Lys) + 17 L-Methionyl-tRNA (Met) + 38 L-Phenylalanyl-tRNA(Phe) + 23 L-Prolyl-tRNA(Pro) + 48 L-Seryl-tRNA(Ser) + 28 L-Threonyl-tRNA(Thr) + 13 L-Tryptophanyl-tRNA(Trp) + 49 L-Valyl-tRNA(Val) + 16 L-Aspartyl-tRNA(Asp) + 23 L-Glutamyl-tRNA(Glu) -> 2310 H+ + 2310 Phosphate + 1155 ADP + 1155 GDP + 21 tRNA(Tyr) + 57 tRNA(Ala) + 23 tRNA(Arg) + 15 tRNA(Asn) + 10 tRNA(Cys) + 12 tRNA(Gln) + 47 tRNA(Gly) + 8 tRNA(His) + 42 tRNA(Ile) + 64 tRNA(Leu) + 23 tRNA(Lys) + 17 tRNA(Met) + 38 tRNA(Phe) + 23 tRNA(Pro) + 48 tRNA(Ser) + 28 tRNA(Thr) + 13 tRNA(Trp) + 49 tRNA(Val) + 16 tRNA(Asp) + 23 tRNA (Glu) + PAS_chr1-4_0479_peptide  (cytoplasm)

15411. r_PAS_chr1-4_0487_peptide_translation
   714 H2O + 357 ATP + 357 GTP + 11 L-Tyrosyl-tRNA(Tyr) + 18 L-Alanyl-tRNA(Ala) + 11 L-Arginyl-tRNA(Arg) + 4 L-Asparaginyl-tRNA(Asn) + L-Cysteinyl-tRNA(Cys) + 7 L-Glutaminyl-tRNA(Gln) + 14 Glycyl-tRNA(Gly) + 5 L-Histidyl-tRNA(His) + 10 L-Isoleucyl-tRNA(Ile) + 23 L-Leucyl-tRNA(Leu) + 6 L-Lysine-tRNA (Lys) + 2 L-Methionyl-tRNA (Met) + 8 L-Phenylalanyl-tRNA(Phe) + 7 L-Prolyl-tRNA(Pro) + 14 L-Seryl-tRNA(Ser) + 12 L-Threonyl-tRNA(Thr) + 2 L-Tryptophanyl-tRNA(Trp) + 14 L-Valyl-tRNA(Val) + 4 L-Aspartyl-tRNA(Asp) + 5 L-Glutamyl-tRNA(Glu) -> 714 H+ + 714 Phosphate + 357 ADP + 357 GDP + 11 tRNA(Tyr) + 18 tRNA(Ala) + 11 tRNA(Arg) + 4 tRNA(Asn) + tRNA(Cys) + 7 tRNA(Gln) + 14 tRNA(Gly) + 5 tRNA(His) + 10 tRNA(Ile) + 23 tRNA(Leu) + 6 tRNA(Lys) + 2 tRNA(Met) + 8 tRNA(Phe) + 7 tRNA(Pro) + 14 tRNA(Ser) + 12 tRNA(Thr) + 2 tRNA(Trp) + 14 tRNA(Val) + 4 tRNA(Asp) + 5 tRNA (Glu) + PAS_chr1-4_0487_peptide  (cytoplasm)

15412. r_PAS_chr1-4_0489_peptide_translation
   1582 H2O + 791 ATP + 791 GTP + 14 L-Tyrosyl-tRNA(Tyr) + 37 L-Alanyl-tRNA(Ala) + 14 L-Arginyl-tRNA(Arg) + 17 L-Asparaginyl-tRNA(Asn) + L-Cysteinyl-tRNA(Cys) + 13 L-Glutaminyl-tRNA(Gln) + 31 Glycyl-tRNA(Gly) + 14 L-Histidyl-tRNA(His) + 24 L-Isoleucyl-tRNA(Ile) + 37 L-Leucyl-tRNA(Leu) + 20 L-Lysine-tRNA (Lys) + 5 L-Methionyl-tRNA (Met) + 16 L-Phenylalanyl-tRNA(Phe) + 15 L-Prolyl-tRNA(Pro) + 38 L-Seryl-tRNA(Ser) + 25 L-Threonyl-tRNA(Thr) + 2 L-Tryptophanyl-tRNA(Trp) + 29 L-Valyl-tRNA(Val) + 18 L-Aspartyl-tRNA(Asp) + 25 L-Glutamyl-tRNA(Glu) -> 1582 H+ + 1582 Phosphate + 791 ADP + 791 GDP + 14 tRNA(Tyr) + 37 tRNA(Ala) + 14 tRNA(Arg) + 17 tRNA(Asn) + tRNA(Cys) + 13 tRNA(Gln) + 31 tRNA(Gly) + 14 tRNA(His) + 24 tRNA(Ile) + 37 tRNA(Leu) + 20 tRNA(Lys) + 5 tRNA(Met) + 16 tRNA(Phe) + 15 tRNA(Pro) + 38 tRNA(Ser) + 25 tRNA(Thr) + 2 tRNA(Trp) + 29 tRNA(Val) + 18 tRNA(Asp) + 25 tRNA (Glu) + PAS_chr1-4_0489_peptide  (cytoplasm)

15413. r_PAS_chr1-4_0496_peptide_translation
   1982 H2O + 991 ATP + 991 GTP + 17 L-Tyrosyl-tRNA(Tyr) + 26 L-Alanyl-tRNA(Ala) + 20 L-Arginyl-tRNA(Arg) + 32 L-Asparaginyl-tRNA(Asn) + 4 L-Cysteinyl-tRNA(Cys) + 26 L-Glutaminyl-tRNA(Gln) + 31 Glycyl-tRNA(Gly) + 6 L-Histidyl-tRNA(His) + 26 L-Isoleucyl-tRNA(Ile) + 55 L-Leucyl-tRNA(Leu) + 33 L-Lysine-tRNA (Lys) + 6 L-Methionyl-tRNA (Met) + 25 L-Phenylalanyl-tRNA(Phe) + 21 L-Prolyl-tRNA(Pro) + 41 L-Seryl-tRNA(Ser) + 22 L-Threonyl-tRNA(Thr) + 6 L-Tryptophanyl-tRNA(Trp) + 33 L-Valyl-tRNA(Val) + 23 L-Aspartyl-tRNA(Asp) + 42 L-Glutamyl-tRNA(Glu) -> 1982 H+ + 1982 Phosphate + 991 ADP + 991 GDP + 17 tRNA(Tyr) + 26 tRNA(Ala) + 20 tRNA(Arg) + 32 tRNA(Asn) + 4 tRNA(Cys) + 26 tRNA(Gln) + 31 tRNA(Gly) + 6 tRNA(His) + 26 tRNA(Ile) + 55 tRNA(Leu) + 33 tRNA(Lys) + 6 tRNA(Met) + 25 tRNA(Phe) + 21 tRNA(Pro) + 41 tRNA(Ser) + 22 tRNA(Thr) + 6 tRNA(Trp) + 33 tRNA(Val) + 23 tRNA(Asp) + 42 tRNA (Glu) + PAS_chr1-4_0496_peptide  (cytoplasm)

15414. r_PAS_chr1-4_0514_peptide_translation
   3050 H2O + 1525 ATP + 1525 GTP + 26 L-Tyrosyl-tRNA(Tyr) + 43 L-Alanyl-tRNA(Ala) + 34 L-Arginyl-tRNA(Arg) + 51 L-Asparaginyl-tRNA(Asn) + 5 L-Cysteinyl-tRNA(Cys) + 46 L-Glutaminyl-tRNA(Gln) + 35 Glycyl-tRNA(Gly) + 14 L-Histidyl-tRNA(His) + 46 L-Isoleucyl-tRNA(Ile) + 68 L-Leucyl-tRNA(Leu) + 65 L-Lysine-tRNA (Lys) + 10 L-Methionyl-tRNA (Met) + 37 L-Phenylalanyl-tRNA(Phe) + 26 L-Prolyl-tRNA(Pro) + 58 L-Seryl-tRNA(Ser) + 39 L-Threonyl-tRNA(Thr) + 15 L-Tryptophanyl-tRNA(Trp) + 40 L-Valyl-tRNA(Val) + 51 L-Aspartyl-tRNA(Asp) + 53 L-Glutamyl-tRNA(Glu) -> 3050 H+ + 3050 Phosphate + 1525 ADP + 1525 GDP + 26 tRNA(Tyr) + 43 tRNA(Ala) + 34 tRNA(Arg) + 51 tRNA(Asn) + 5 tRNA(Cys) + 46 tRNA(Gln) + 35 tRNA(Gly) + 14 tRNA(His) + 46 tRNA(Ile) + 68 tRNA(Leu) + 65 tRNA(Lys) + 10 tRNA(Met) + 37 tRNA(Phe) + 26 tRNA(Pro) + 58 tRNA(Ser) + 39 tRNA(Thr) + 15 tRNA(Trp) + 40 tRNA(Val) + 51 tRNA(Asp) + 53 tRNA (Glu) + PAS_chr1-4_0514_peptide  (cytoplasm)

15415. r_PAS_chr1-4_0519_peptide_translation
   2042 H2O + 1021 ATP + 1021 GTP + 19 L-Tyrosyl-tRNA(Tyr) + 35 L-Alanyl-tRNA(Ala) + 26 L-Arginyl-tRNA(Arg) + 39 L-Asparaginyl-tRNA(Asn) + 5 L-Cysteinyl-tRNA(Cys) + 25 L-Glutaminyl-tRNA(Gln) + 10 Glycyl-tRNA(Gly) + 12 L-Histidyl-tRNA(His) + 17 L-Isoleucyl-tRNA(Ile) + 37 L-Leucyl-tRNA(Leu) + 46 L-Lysine-tRNA (Lys) + 9 L-Methionyl-tRNA (Met) + 18 L-Phenylalanyl-tRNA(Phe) + 21 L-Prolyl-tRNA(Pro) + 44 L-Seryl-tRNA(Ser) + 23 L-Threonyl-tRNA(Thr) + 5 L-Tryptophanyl-tRNA(Trp) + 15 L-Valyl-tRNA(Val) + 39 L-Aspartyl-tRNA(Asp) + 65 L-Glutamyl-tRNA(Glu) -> 2042 H+ + 2042 Phosphate + 1021 ADP + 1021 GDP + 19 tRNA(Tyr) + 35 tRNA(Ala) + 26 tRNA(Arg) + 39 tRNA(Asn) + 5 tRNA(Cys) + 25 tRNA(Gln) + 10 tRNA(Gly) + 12 tRNA(His) + 17 tRNA(Ile) + 37 tRNA(Leu) + 46 tRNA(Lys) + 9 tRNA(Met) + 18 tRNA(Phe) + 21 tRNA(Pro) + 44 tRNA(Ser) + 23 tRNA(Thr) + 5 tRNA(Trp) + 15 tRNA(Val) + 39 tRNA(Asp) + 65 tRNA (Glu) + PAS_chr1-4_0519_peptide  (cytoplasm)

15416. r_PAS_chr1-4_0524_peptide_translation
   1910 H2O + 955 ATP + 955 GTP + 16 L-Tyrosyl-tRNA(Tyr) + 26 L-Alanyl-tRNA(Ala) + 12 L-Arginyl-tRNA(Arg) + 25 L-Asparaginyl-tRNA(Asn) + 9 L-Cysteinyl-tRNA(Cys) + 18 L-Glutaminyl-tRNA(Gln) + 31 Glycyl-tRNA(Gly) + 17 L-Histidyl-tRNA(His) + 31 L-Isoleucyl-tRNA(Ile) + 47 L-Leucyl-tRNA(Leu) + 32 L-Lysine-tRNA (Lys) + 7 L-Methionyl-tRNA (Met) + 23 L-Phenylalanyl-tRNA(Phe) + 16 L-Prolyl-tRNA(Pro) + 36 L-Seryl-tRNA(Ser) + 35 L-Threonyl-tRNA(Thr) + 6 L-Tryptophanyl-tRNA(Trp) + 29 L-Valyl-tRNA(Val) + 28 L-Aspartyl-tRNA(Asp) + 33 L-Glutamyl-tRNA(Glu) -> 1910 H+ + 1910 Phosphate + 955 ADP + 955 GDP + 16 tRNA(Tyr) + 26 tRNA(Ala) + 12 tRNA(Arg) + 25 tRNA(Asn) + 9 tRNA(Cys) + 18 tRNA(Gln) + 31 tRNA(Gly) + 17 tRNA(His) + 31 tRNA(Ile) + 47 tRNA(Leu) + 32 tRNA(Lys) + 7 tRNA(Met) + 23 tRNA(Phe) + 16 tRNA(Pro) + 36 tRNA(Ser) + 35 tRNA(Thr) + 6 tRNA(Trp) + 29 tRNA(Val) + 28 tRNA(Asp) + 33 tRNA (Glu) + PAS_chr1-4_0524_peptide  (cytoplasm)

15417. r_PAS_chr1-4_0534_peptide_translation
   3526 H2O + 1763 ATP + 1763 GTP + 26 L-Tyrosyl-tRNA(Tyr) + 48 L-Alanyl-tRNA(Ala) + 32 L-Arginyl-tRNA(Arg) + 38 L-Asparaginyl-tRNA(Asn) + 11 L-Cysteinyl-tRNA(Cys) + 24 L-Glutaminyl-tRNA(Gln) + 58 Glycyl-tRNA(Gly) + 19 L-Histidyl-tRNA(His) + 55 L-Isoleucyl-tRNA(Ile) + 76 L-Leucyl-tRNA(Leu) + 76 L-Lysine-tRNA (Lys) + 26 L-Methionyl-tRNA (Met) + 34 L-Phenylalanyl-tRNA(Phe) + 49 L-Prolyl-tRNA(Pro) + 59 L-Seryl-tRNA(Ser) + 49 L-Threonyl-tRNA(Thr) + 20 L-Tryptophanyl-tRNA(Trp) + 63 L-Valyl-tRNA(Val) + 61 L-Aspartyl-tRNA(Asp) + 57 L-Glutamyl-tRNA(Glu) -> 3526 H+ + 3526 Phosphate + 1763 ADP + 1763 GDP + 26 tRNA(Tyr) + 48 tRNA(Ala) + 32 tRNA(Arg) + 38 tRNA(Asn) + 11 tRNA(Cys) + 24 tRNA(Gln) + 58 tRNA(Gly) + 19 tRNA(His) + 55 tRNA(Ile) + 76 tRNA(Leu) + 76 tRNA(Lys) + 26 tRNA(Met) + 34 tRNA(Phe) + 49 tRNA(Pro) + 59 tRNA(Ser) + 49 tRNA(Thr) + 20 tRNA(Trp) + 63 tRNA(Val) + 61 tRNA(Asp) + 57 tRNA (Glu) + PAS_chr1-4_0534_peptide  (cytoplasm)

15418. r_PAS_chr1-4_0538_peptide_translation
   2818 H2O + 1409 ATP + 1409 GTP + 28 L-Tyrosyl-tRNA(Tyr) + 62 L-Alanyl-tRNA(Ala) + 31 L-Arginyl-tRNA(Arg) + 33 L-Asparaginyl-tRNA(Asn) + 9 L-Cysteinyl-tRNA(Cys) + 35 L-Glutaminyl-tRNA(Gln) + 48 Glycyl-tRNA(Gly) + 13 L-Histidyl-tRNA(His) + 48 L-Isoleucyl-tRNA(Ile) + 71 L-Leucyl-tRNA(Leu) + 51 L-Lysine-tRNA (Lys) + 14 L-Methionyl-tRNA (Met) + 32 L-Phenylalanyl-tRNA(Phe) + 15 L-Prolyl-tRNA(Pro) + 53 L-Seryl-tRNA(Ser) + 35 L-Threonyl-tRNA(Thr) + 8 L-Tryptophanyl-tRNA(Trp) + 40 L-Valyl-tRNA(Val) + 41 L-Aspartyl-tRNA(Asp) + 37 L-Glutamyl-tRNA(Glu) -> 2818 H+ + 2818 Phosphate + 1409 ADP + 1409 GDP + 28 tRNA(Tyr) + 62 tRNA(Ala) + 31 tRNA(Arg) + 33 tRNA(Asn) + 9 tRNA(Cys) + 35 tRNA(Gln) + 48 tRNA(Gly) + 13 tRNA(His) + 48 tRNA(Ile) + 71 tRNA(Leu) + 51 tRNA(Lys) + 14 tRNA(Met) + 32 tRNA(Phe) + 15 tRNA(Pro) + 53 tRNA(Ser) + 35 tRNA(Thr) + 8 tRNA(Trp) + 40 tRNA(Val) + 41 tRNA(Asp) + 37 tRNA (Glu) + PAS_chr1-4_0538_peptide  (cytoplasm)

15419. r_PAS_chr1-4_0545_peptide_translation
   1650 H2O + 825 ATP + 825 GTP + 16 L-Tyrosyl-tRNA(Tyr) + 31 L-Alanyl-tRNA(Ala) + 19 L-Arginyl-tRNA(Arg) + 26 L-Asparaginyl-tRNA(Asn) + 6 L-Cysteinyl-tRNA(Cys) + 18 L-Glutaminyl-tRNA(Gln) + 24 Glycyl-tRNA(Gly) + 4 L-Histidyl-tRNA(His) + 37 L-Isoleucyl-tRNA(Ile) + 35 L-Leucyl-tRNA(Leu) + 23 L-Lysine-tRNA (Lys) + 5 L-Methionyl-tRNA (Met) + 15 L-Phenylalanyl-tRNA(Phe) + 16 L-Prolyl-tRNA(Pro) + 31 L-Seryl-tRNA(Ser) + 27 L-Threonyl-tRNA(Thr) + 3 L-Tryptophanyl-tRNA(Trp) + 29 L-Valyl-tRNA(Val) + 33 L-Aspartyl-tRNA(Asp) + 14 L-Glutamyl-tRNA(Glu) -> 1650 H+ + 1650 Phosphate + 825 ADP + 825 GDP + 16 tRNA(Tyr) + 31 tRNA(Ala) + 19 tRNA(Arg) + 26 tRNA(Asn) + 6 tRNA(Cys) + 18 tRNA(Gln) + 24 tRNA(Gly) + 4 tRNA(His) + 37 tRNA(Ile) + 35 tRNA(Leu) + 23 tRNA(Lys) + 5 tRNA(Met) + 15 tRNA(Phe) + 16 tRNA(Pro) + 31 tRNA(Ser) + 27 tRNA(Thr) + 3 tRNA(Trp) + 29 tRNA(Val) + 33 tRNA(Asp) + 14 tRNA (Glu) + PAS_chr1-4_0545_peptide  (cytoplasm)

15420. r_PAS_chr1-4_0551_peptide_translation
   5398 H2O + 2699 ATP + 2699 GTP + 33 L-Tyrosyl-tRNA(Tyr) + 98 L-Alanyl-tRNA(Ala) + 61 L-Arginyl-tRNA(Arg) + 67 L-Asparaginyl-tRNA(Asn) + 15 L-Cysteinyl-tRNA(Cys) + 53 L-Glutaminyl-tRNA(Gln) + 111 Glycyl-tRNA(Gly) + 21 L-Histidyl-tRNA(His) + 82 L-Isoleucyl-tRNA(Ile) + 132 L-Leucyl-tRNA(Leu) + 62 L-Lysine-tRNA (Lys) + 29 L-Methionyl-tRNA (Met) + 55 L-Phenylalanyl-tRNA(Phe) + 63 L-Prolyl-tRNA(Pro) + 126 L-Seryl-tRNA(Ser) + 62 L-Threonyl-tRNA(Thr) + 16 L-Tryptophanyl-tRNA(Trp) + 92 L-Valyl-tRNA(Val) + 85 L-Aspartyl-tRNA(Asp) + 86 L-Glutamyl-tRNA(Glu) -> 5398 H+ + 5398 Phosphate + 2699 ADP + 2699 GDP + 33 tRNA(Tyr) + 98 tRNA(Ala) + 61 tRNA(Arg) + 67 tRNA(Asn) + 15 tRNA(Cys) + 53 tRNA(Gln) + 111 tRNA(Gly) + 21 tRNA(His) + 82 tRNA(Ile) + 132 tRNA(Leu) + 62 tRNA(Lys) + 29 tRNA(Met) + 55 tRNA(Phe) + 63 tRNA(Pro) + 126 tRNA(Ser) + 62 tRNA(Thr) + 16 tRNA(Trp) + 92 tRNA(Val) + 85 tRNA(Asp) + 86 tRNA (Glu) + PAS_chr1-4_0551_peptide  (cytoplasm)

15421. r_PAS_chr1-4_0558_peptide_translation
   1782 H2O + 891 ATP + 891 GTP + 19 L-Tyrosyl-tRNA(Tyr) + 19 L-Alanyl-tRNA(Ala) + 28 L-Arginyl-tRNA(Arg) + 20 L-Asparaginyl-tRNA(Asn) + 5 L-Cysteinyl-tRNA(Cys) + 15 L-Glutaminyl-tRNA(Gln) + 22 Glycyl-tRNA(Gly) + 12 L-Histidyl-tRNA(His) + 25 L-Isoleucyl-tRNA(Ile) + 35 L-Leucyl-tRNA(Leu) + 22 L-Lysine-tRNA (Lys) + 8 L-Methionyl-tRNA (Met) + 23 L-Phenylalanyl-tRNA(Phe) + 22 L-Prolyl-tRNA(Pro) + 34 L-Seryl-tRNA(Ser) + 34 L-Threonyl-tRNA(Thr) + 10 L-Tryptophanyl-tRNA(Trp) + 31 L-Valyl-tRNA(Val) + 29 L-Aspartyl-tRNA(Asp) + 32 L-Glutamyl-tRNA(Glu) -> 1782 H+ + 1782 Phosphate + 891 ADP + 891 GDP + 19 tRNA(Tyr) + 19 tRNA(Ala) + 28 tRNA(Arg) + 20 tRNA(Asn) + 5 tRNA(Cys) + 15 tRNA(Gln) + 22 tRNA(Gly) + 12 tRNA(His) + 25 tRNA(Ile) + 35 tRNA(Leu) + 22 tRNA(Lys) + 8 tRNA(Met) + 23 tRNA(Phe) + 22 tRNA(Pro) + 34 tRNA(Ser) + 34 tRNA(Thr) + 10 tRNA(Trp) + 31 tRNA(Val) + 29 tRNA(Asp) + 32 tRNA (Glu) + PAS_chr1-4_0558_peptide  (cytoplasm)

15422. r_PAS_chr1-4_0561_peptide_translation
   1990 H2O + 995 ATP + 995 GTP + 19 L-Tyrosyl-tRNA(Tyr) + 36 L-Alanyl-tRNA(Ala) + 20 L-Arginyl-tRNA(Arg) + 18 L-Asparaginyl-tRNA(Asn) + 6 L-Cysteinyl-tRNA(Cys) + 22 L-Glutaminyl-tRNA(Gln) + 38 Glycyl-tRNA(Gly) + 9 L-Histidyl-tRNA(His) + 34 L-Isoleucyl-tRNA(Ile) + 53 L-Leucyl-tRNA(Leu) + 36 L-Lysine-tRNA (Lys) + 10 L-Methionyl-tRNA (Met) + 21 L-Phenylalanyl-tRNA(Phe) + 27 L-Prolyl-tRNA(Pro) + 24 L-Seryl-tRNA(Ser) + 26 L-Threonyl-tRNA(Thr) + 3 L-Tryptophanyl-tRNA(Trp) + 28 L-Valyl-tRNA(Val) + 28 L-Aspartyl-tRNA(Asp) + 39 L-Glutamyl-tRNA(Glu) -> 1990 H+ + 1990 Phosphate + 995 ADP + 995 GDP + 19 tRNA(Tyr) + 36 tRNA(Ala) + 20 tRNA(Arg) + 18 tRNA(Asn) + 6 tRNA(Cys) + 22 tRNA(Gln) + 38 tRNA(Gly) + 9 tRNA(His) + 34 tRNA(Ile) + 53 tRNA(Leu) + 36 tRNA(Lys) + 10 tRNA(Met) + 21 tRNA(Phe) + 27 tRNA(Pro) + 24 tRNA(Ser) + 26 tRNA(Thr) + 3 tRNA(Trp) + 28 tRNA(Val) + 28 tRNA(Asp) + 39 tRNA (Glu) + PAS_chr1-4_0561_peptide  (cytoplasm)

15423. r_PAS_chr1-4_0566_peptide_translation
   1530 H2O + 765 ATP + 765 GTP + 17 L-Tyrosyl-tRNA(Tyr) + 15 L-Alanyl-tRNA(Ala) + 8 L-Arginyl-tRNA(Arg) + 24 L-Asparaginyl-tRNA(Asn) + 7 L-Cysteinyl-tRNA(Cys) + 14 L-Glutaminyl-tRNA(Gln) + 21 Glycyl-tRNA(Gly) + 18 L-Histidyl-tRNA(His) + 29 L-Isoleucyl-tRNA(Ile) + 42 L-Leucyl-tRNA(Leu) + 22 L-Lysine-tRNA (Lys) + 10 L-Methionyl-tRNA (Met) + 22 L-Phenylalanyl-tRNA(Phe) + 18 L-Prolyl-tRNA(Pro) + 33 L-Seryl-tRNA(Ser) + 20 L-Threonyl-tRNA(Thr) + 3 L-Tryptophanyl-tRNA(Trp) + 21 L-Valyl-tRNA(Val) + 17 L-Aspartyl-tRNA(Asp) + 21 L-Glutamyl-tRNA(Glu) -> 1530 H+ + 1530 Phosphate + 765 ADP + 765 GDP + 17 tRNA(Tyr) + 15 tRNA(Ala) + 8 tRNA(Arg) + 24 tRNA(Asn) + 7 tRNA(Cys) + 14 tRNA(Gln) + 21 tRNA(Gly) + 18 tRNA(His) + 29 tRNA(Ile) + 42 tRNA(Leu) + 22 tRNA(Lys) + 10 tRNA(Met) + 22 tRNA(Phe) + 18 tRNA(Pro) + 33 tRNA(Ser) + 20 tRNA(Thr) + 3 tRNA(Trp) + 21 tRNA(Val) + 17 tRNA(Asp) + 21 tRNA (Glu) + PAS_chr1-4_0566_peptide  (cytoplasm)

15424. r_PAS_chr1-4_0570_peptide_translation
   2154 H2O + 1077 ATP + 1077 GTP + 25 L-Tyrosyl-tRNA(Tyr) + 32 L-Alanyl-tRNA(Ala) + 18 L-Arginyl-tRNA(Arg) + 16 L-Asparaginyl-tRNA(Asn) + 9 L-Cysteinyl-tRNA(Cys) + 13 L-Glutaminyl-tRNA(Gln) + 54 Glycyl-tRNA(Gly) + 3 L-Histidyl-tRNA(His) + 47 L-Isoleucyl-tRNA(Ile) + 42 L-Leucyl-tRNA(Leu) + 27 L-Lysine-tRNA (Lys) + 19 L-Methionyl-tRNA (Met) + 45 L-Phenylalanyl-tRNA(Phe) + 17 L-Prolyl-tRNA(Pro) + 42 L-Seryl-tRNA(Ser) + 31 L-Threonyl-tRNA(Thr) + 9 L-Tryptophanyl-tRNA(Trp) + 44 L-Valyl-tRNA(Val) + 24 L-Aspartyl-tRNA(Asp) + 21 L-Glutamyl-tRNA(Glu) -> 2154 H+ + 2154 Phosphate + 1077 ADP + 1077 GDP + 25 tRNA(Tyr) + 32 tRNA(Ala) + 18 tRNA(Arg) + 16 tRNA(Asn) + 9 tRNA(Cys) + 13 tRNA(Gln) + 54 tRNA(Gly) + 3 tRNA(His) + 47 tRNA(Ile) + 42 tRNA(Leu) + 27 tRNA(Lys) + 19 tRNA(Met) + 45 tRNA(Phe) + 17 tRNA(Pro) + 42 tRNA(Ser) + 31 tRNA(Thr) + 9 tRNA(Trp) + 44 tRNA(Val) + 24 tRNA(Asp) + 21 tRNA (Glu) + PAS_chr1-4_0570_peptide  (cytoplasm)

15425. r_PAS_chr1-4_0575_peptide_translation
   366 H2O + 183 ATP + 183 GTP + 2 L-Tyrosyl-tRNA(Tyr) + 8 L-Alanyl-tRNA(Ala) + 4 L-Arginyl-tRNA(Arg) + 2 L-Asparaginyl-tRNA(Asn) + 3 L-Glutaminyl-tRNA(Gln) + 4 Glycyl-tRNA(Gly) + L-Histidyl-tRNA(His) + 6 L-Isoleucyl-tRNA(Ile) + 9 L-Leucyl-tRNA(Leu) + 9 L-Lysine-tRNA (Lys) + 2 L-Methionyl-tRNA (Met) + 6 L-Phenylalanyl-tRNA(Phe) + 7 L-Prolyl-tRNA(Pro) + 8 L-Seryl-tRNA(Ser) + 7 L-Threonyl-tRNA(Thr) + 6 L-Valyl-tRNA(Val) + L-Aspartyl-tRNA(Asp) + 6 L-Glutamyl-tRNA(Glu) -> 366 H+ + 366 Phosphate + 183 ADP + 183 GDP + 2 tRNA(Tyr) + 8 tRNA(Ala) + 4 tRNA(Arg) + 2 tRNA(Asn) + 3 tRNA(Gln) + 4 tRNA(Gly) + tRNA(His) + 6 tRNA(Ile) + 9 tRNA(Leu) + 9 tRNA(Lys) + 2 tRNA(Met) + 6 tRNA(Phe) + 7 tRNA(Pro) + 8 tRNA(Ser) + 7 tRNA(Thr) + 6 tRNA(Val) + tRNA(Asp) + 6 tRNA (Glu) + PAS_chr1-4_0575_peptide  (cytoplasm)

15426. r_PAS_chr1-4_0579_peptide_translation
   1762 H2O + 881 ATP + 881 GTP + 19 L-Tyrosyl-tRNA(Tyr) + 20 L-Alanyl-tRNA(Ala) + 25 L-Arginyl-tRNA(Arg) + 18 L-Asparaginyl-tRNA(Asn) + 5 L-Cysteinyl-tRNA(Cys) + 11 L-Glutaminyl-tRNA(Gln) + 38 Glycyl-tRNA(Gly) + 10 L-Histidyl-tRNA(His) + 24 L-Isoleucyl-tRNA(Ile) + 46 L-Leucyl-tRNA(Leu) + 20 L-Lysine-tRNA (Lys) + 8 L-Methionyl-tRNA (Met) + 18 L-Phenylalanyl-tRNA(Phe) + 20 L-Prolyl-tRNA(Pro) + 30 L-Seryl-tRNA(Ser) + 33 L-Threonyl-tRNA(Thr) + 6 L-Tryptophanyl-tRNA(Trp) + 29 L-Valyl-tRNA(Val) + 33 L-Aspartyl-tRNA(Asp) + 27 L-Glutamyl-tRNA(Glu) -> 1762 H+ + 1762 Phosphate + 881 ADP + 881 GDP + 19 tRNA(Tyr) + 20 tRNA(Ala) + 25 tRNA(Arg) + 18 tRNA(Asn) + 5 tRNA(Cys) + 11 tRNA(Gln) + 38 tRNA(Gly) + 10 tRNA(His) + 24 tRNA(Ile) + 46 tRNA(Leu) + 20 tRNA(Lys) + 8 tRNA(Met) + 18 tRNA(Phe) + 20 tRNA(Pro) + 30 tRNA(Ser) + 33 tRNA(Thr) + 6 tRNA(Trp) + 29 tRNA(Val) + 33 tRNA(Asp) + 27 tRNA (Glu) + PAS_chr1-4_0579_peptide  (cytoplasm)

15427. r_PAS_chr1-4_0593_peptide_translation
   1466 H2O + 733 ATP + 733 GTP + 12 L-Tyrosyl-tRNA(Tyr) + 37 L-Alanyl-tRNA(Ala) + 13 L-Arginyl-tRNA(Arg) + 13 L-Asparaginyl-tRNA(Asn) + 5 L-Cysteinyl-tRNA(Cys) + 9 L-Glutaminyl-tRNA(Gln) + 25 Glycyl-tRNA(Gly) + 4 L-Histidyl-tRNA(His) + 23 L-Isoleucyl-tRNA(Ile) + 31 L-Leucyl-tRNA(Leu) + 22 L-Lysine-tRNA (Lys) + 9 L-Methionyl-tRNA (Met) + 17 L-Phenylalanyl-tRNA(Phe) + 24 L-Prolyl-tRNA(Pro) + 29 L-Seryl-tRNA(Ser) + 19 L-Threonyl-tRNA(Thr) + L-Tryptophanyl-tRNA(Trp) + 27 L-Valyl-tRNA(Val) + 16 L-Aspartyl-tRNA(Asp) + 30 L-Glutamyl-tRNA(Glu) -> 1466 H+ + 1466 Phosphate + 733 ADP + 733 GDP + 12 tRNA(Tyr) + 37 tRNA(Ala) + 13 tRNA(Arg) + 13 tRNA(Asn) + 5 tRNA(Cys) + 9 tRNA(Gln) + 25 tRNA(Gly) + 4 tRNA(His) + 23 tRNA(Ile) + 31 tRNA(Leu) + 22 tRNA(Lys) + 9 tRNA(Met) + 17 tRNA(Phe) + 24 tRNA(Pro) + 29 tRNA(Ser) + 19 tRNA(Thr) + tRNA(Trp) + 27 tRNA(Val) + 16 tRNA(Asp) + 30 tRNA (Glu) + PAS_chr1-4_0593_peptide  (cytoplasm)

15428. r_PAS_chr1-4_0598_peptide_translation
   2886 H2O + 1443 ATP + 1443 GTP + 24 L-Tyrosyl-tRNA(Tyr) + 43 L-Alanyl-tRNA(Ala) + 32 L-Arginyl-tRNA(Arg) + 38 L-Asparaginyl-tRNA(Asn) + 4 L-Cysteinyl-tRNA(Cys) + 18 L-Glutaminyl-tRNA(Gln) + 41 Glycyl-tRNA(Gly) + 14 L-Histidyl-tRNA(His) + 55 L-Isoleucyl-tRNA(Ile) + 55 L-Leucyl-tRNA(Leu) + 72 L-Lysine-tRNA (Lys) + 15 L-Methionyl-tRNA (Met) + 36 L-Phenylalanyl-tRNA(Phe) + 25 L-Prolyl-tRNA(Pro) + 35 L-Seryl-tRNA(Ser) + 40 L-Threonyl-tRNA(Thr) + 12 L-Tryptophanyl-tRNA(Trp) + 53 L-Valyl-tRNA(Val) + 60 L-Aspartyl-tRNA(Asp) + 49 L-Glutamyl-tRNA(Glu) -> 2886 H+ + 2886 Phosphate + 1443 ADP + 1443 GDP + 24 tRNA(Tyr) + 43 tRNA(Ala) + 32 tRNA(Arg) + 38 tRNA(Asn) + 4 tRNA(Cys) + 18 tRNA(Gln) + 41 tRNA(Gly) + 14 tRNA(His) + 55 tRNA(Ile) + 55 tRNA(Leu) + 72 tRNA(Lys) + 15 tRNA(Met) + 36 tRNA(Phe) + 25 tRNA(Pro) + 35 tRNA(Ser) + 40 tRNA(Thr) + 12 tRNA(Trp) + 53 tRNA(Val) + 60 tRNA(Asp) + 49 tRNA (Glu) + PAS_chr1-4_0598_peptide  (cytoplasm)

15429. r_PAS_chr1-4_0601_peptide_translation
   2250 H2O + 1125 ATP + 1125 GTP + 25 L-Tyrosyl-tRNA(Tyr) + 48 L-Alanyl-tRNA(Ala) + 18 L-Arginyl-tRNA(Arg) + 26 L-Asparaginyl-tRNA(Asn) + 3 L-Cysteinyl-tRNA(Cys) + 11 L-Glutaminyl-tRNA(Gln) + 41 Glycyl-tRNA(Gly) + 5 L-Histidyl-tRNA(His) + 55 L-Isoleucyl-tRNA(Ile) + 47 L-Leucyl-tRNA(Leu) + 20 L-Lysine-tRNA (Lys) + 13 L-Methionyl-tRNA (Met) + 39 L-Phenylalanyl-tRNA(Phe) + 24 L-Prolyl-tRNA(Pro) + 39 L-Seryl-tRNA(Ser) + 39 L-Threonyl-tRNA(Thr) + 24 L-Tryptophanyl-tRNA(Trp) + 41 L-Valyl-tRNA(Val) + 19 L-Aspartyl-tRNA(Asp) + 25 L-Glutamyl-tRNA(Glu) -> 2250 H+ + 2250 Phosphate + 1125 ADP + 1125 GDP + 25 tRNA(Tyr) + 48 tRNA(Ala) + 18 tRNA(Arg) + 26 tRNA(Asn) + 3 tRNA(Cys) + 11 tRNA(Gln) + 41 tRNA(Gly) + 5 tRNA(His) + 55 tRNA(Ile) + 47 tRNA(Leu) + 20 tRNA(Lys) + 13 tRNA(Met) + 39 tRNA(Phe) + 24 tRNA(Pro) + 39 tRNA(Ser) + 39 tRNA(Thr) + 24 tRNA(Trp) + 41 tRNA(Val) + 19 tRNA(Asp) + 25 tRNA (Glu) + PAS_chr1-4_0601_peptide  (cytoplasm)

15430. r_PAS_chr1-4_0604_peptide_translation
   1402 H2O + 701 ATP + 701 GTP + 11 L-Tyrosyl-tRNA(Tyr) + 36 L-Alanyl-tRNA(Ala) + 11 L-Arginyl-tRNA(Arg) + 15 L-Asparaginyl-tRNA(Asn) + L-Cysteinyl-tRNA(Cys) + 14 L-Glutaminyl-tRNA(Gln) + 28 Glycyl-tRNA(Gly) + 8 L-Histidyl-tRNA(His) + 17 L-Isoleucyl-tRNA(Ile) + 30 L-Leucyl-tRNA(Leu) + 25 L-Lysine-tRNA (Lys) + 4 L-Methionyl-tRNA (Met) + 17 L-Phenylalanyl-tRNA(Phe) + 16 L-Prolyl-tRNA(Pro) + 16 L-Seryl-tRNA(Ser) + 24 L-Threonyl-tRNA(Thr) + 5 L-Tryptophanyl-tRNA(Trp) + 36 L-Valyl-tRNA(Val) + 22 L-Aspartyl-tRNA(Asp) + 14 L-Glutamyl-tRNA(Glu) -> 1402 H+ + 1402 Phosphate + 701 ADP + 701 GDP + 11 tRNA(Tyr) + 36 tRNA(Ala) + 11 tRNA(Arg) + 15 tRNA(Asn) + tRNA(Cys) + 14 tRNA(Gln) + 28 tRNA(Gly) + 8 tRNA(His) + 17 tRNA(Ile) + 30 tRNA(Leu) + 25 tRNA(Lys) + 4 tRNA(Met) + 17 tRNA(Phe) + 16 tRNA(Pro) + 16 tRNA(Ser) + 24 tRNA(Thr) + 5 tRNA(Trp) + 36 tRNA(Val) + 22 tRNA(Asp) + 14 tRNA (Glu) + PAS_chr1-4_0604_peptide  (cytoplasm)

15431. r_PAS_chr1-4_0608_peptide_translation
   1934 H2O + 967 ATP + 967 GTP + 16 L-Tyrosyl-tRNA(Tyr) + 35 L-Alanyl-tRNA(Ala) + 16 L-Arginyl-tRNA(Arg) + 13 L-Asparaginyl-tRNA(Asn) + 2 L-Cysteinyl-tRNA(Cys) + 16 L-Glutaminyl-tRNA(Gln) + 32 Glycyl-tRNA(Gly) + 8 L-Histidyl-tRNA(His) + 27 L-Isoleucyl-tRNA(Ile) + 49 L-Leucyl-tRNA(Leu) + 37 L-Lysine-tRNA (Lys) + 10 L-Methionyl-tRNA (Met) + 34 L-Phenylalanyl-tRNA(Phe) + 36 L-Prolyl-tRNA(Pro) + 35 L-Seryl-tRNA(Ser) + 22 L-Threonyl-tRNA(Thr) + 6 L-Tryptophanyl-tRNA(Trp) + 24 L-Valyl-tRNA(Val) + 27 L-Aspartyl-tRNA(Asp) + 38 L-Glutamyl-tRNA(Glu) -> 1934 H+ + 1934 Phosphate + 967 ADP + 967 GDP + 16 tRNA(Tyr) + 35 tRNA(Ala) + 16 tRNA(Arg) + 13 tRNA(Asn) + 2 tRNA(Cys) + 16 tRNA(Gln) + 32 tRNA(Gly) + 8 tRNA(His) + 27 tRNA(Ile) + 49 tRNA(Leu) + 37 tRNA(Lys) + 10 tRNA(Met) + 34 tRNA(Phe) + 36 tRNA(Pro) + 35 tRNA(Ser) + 22 tRNA(Thr) + 6 tRNA(Trp) + 24 tRNA(Val) + 27 tRNA(Asp) + 38 tRNA (Glu) + PAS_chr1-4_0608_peptide  (cytoplasm)

15432. r_PAS_chr1-4_0615_peptide_translation
   1270 H2O + 635 ATP + 635 GTP + 12 L-Tyrosyl-tRNA(Tyr) + 37 L-Alanyl-tRNA(Ala) + 8 L-Arginyl-tRNA(Arg) + 7 L-Asparaginyl-tRNA(Asn) + 4 L-Cysteinyl-tRNA(Cys) + 9 L-Glutaminyl-tRNA(Gln) + 38 Glycyl-tRNA(Gly) + 2 L-Histidyl-tRNA(His) + 23 L-Isoleucyl-tRNA(Ile) + 35 L-Leucyl-tRNA(Leu) + 17 L-Lysine-tRNA (Lys) + 4 L-Methionyl-tRNA (Met) + 20 L-Phenylalanyl-tRNA(Phe) + 17 L-Prolyl-tRNA(Pro) + 27 L-Seryl-tRNA(Ser) + 23 L-Threonyl-tRNA(Thr) + 16 L-Valyl-tRNA(Val) + 6 L-Aspartyl-tRNA(Asp) + 12 L-Glutamyl-tRNA(Glu) -> 1270 H+ + 1270 Phosphate + 635 ADP + 635 GDP + 12 tRNA(Tyr) + 37 tRNA(Ala) + 8 tRNA(Arg) + 7 tRNA(Asn) + 4 tRNA(Cys) + 9 tRNA(Gln) + 38 tRNA(Gly) + 2 tRNA(His) + 23 tRNA(Ile) + 35 tRNA(Leu) + 17 tRNA(Lys) + 4 tRNA(Met) + 20 tRNA(Phe) + 17 tRNA(Pro) + 27 tRNA(Ser) + 23 tRNA(Thr) + 16 tRNA(Val) + 6 tRNA(Asp) + 12 tRNA (Glu) + PAS_chr1-4_0615_peptide  (cytoplasm)

15433. r_PAS_chr1-4_0617_peptide_translation
   2434 H2O + 1217 ATP + 1217 GTP + 36 L-Tyrosyl-tRNA(Tyr) + 26 L-Alanyl-tRNA(Ala) + 29 L-Arginyl-tRNA(Arg) + 34 L-Asparaginyl-tRNA(Asn) + 6 L-Cysteinyl-tRNA(Cys) + 26 L-Glutaminyl-tRNA(Gln) + 47 Glycyl-tRNA(Gly) + 11 L-Histidyl-tRNA(His) + 29 L-Isoleucyl-tRNA(Ile) + 66 L-Leucyl-tRNA(Leu) + 35 L-Lysine-tRNA (Lys) + 7 L-Methionyl-tRNA (Met) + 33 L-Phenylalanyl-tRNA(Phe) + 20 L-Prolyl-tRNA(Pro) + 60 L-Seryl-tRNA(Ser) + 32 L-Threonyl-tRNA(Thr) + 8 L-Tryptophanyl-tRNA(Trp) + 42 L-Valyl-tRNA(Val) + 36 L-Aspartyl-tRNA(Asp) + 25 L-Glutamyl-tRNA(Glu) -> 2434 H+ + 2434 Phosphate + 1217 ADP + 1217 GDP + 36 tRNA(Tyr) + 26 tRNA(Ala) + 29 tRNA(Arg) + 34 tRNA(Asn) + 6 tRNA(Cys) + 26 tRNA(Gln) + 47 tRNA(Gly) + 11 tRNA(His) + 29 tRNA(Ile) + 66 tRNA(Leu) + 35 tRNA(Lys) + 7 tRNA(Met) + 33 tRNA(Phe) + 20 tRNA(Pro) + 60 tRNA(Ser) + 32 tRNA(Thr) + 8 tRNA(Trp) + 42 tRNA(Val) + 36 tRNA(Asp) + 25 tRNA (Glu) + PAS_chr1-4_0617_peptide  (cytoplasm)

15434. r_PAS_chr1-4_0619_peptide_translation
   6074 H2O + 3037 ATP + 3037 GTP + 50 L-Tyrosyl-tRNA(Tyr) + 92 L-Alanyl-tRNA(Ala) + 59 L-Arginyl-tRNA(Arg) + 73 L-Asparaginyl-tRNA(Asn) + 19 L-Cysteinyl-tRNA(Cys) + 54 L-Glutaminyl-tRNA(Gln) + 90 Glycyl-tRNA(Gly) + 23 L-Histidyl-tRNA(His) + 126 L-Isoleucyl-tRNA(Ile) + 174 L-Leucyl-tRNA(Leu) + 89 L-Lysine-tRNA (Lys) + 32 L-Methionyl-tRNA (Met) + 81 L-Phenylalanyl-tRNA(Phe) + 50 L-Prolyl-tRNA(Pro) + 146 L-Seryl-tRNA(Ser) + 95 L-Threonyl-tRNA(Thr) + 22 L-Tryptophanyl-tRNA(Trp) + 108 L-Valyl-tRNA(Val) + 60 L-Aspartyl-tRNA(Asp) + 75 L-Glutamyl-tRNA(Glu) -> 6074 H+ + 6074 Phosphate + 3037 ADP + 3037 GDP + 50 tRNA(Tyr) + 92 tRNA(Ala) + 59 tRNA(Arg) + 73 tRNA(Asn) + 19 tRNA(Cys) + 54 tRNA(Gln) + 90 tRNA(Gly) + 23 tRNA(His) + 126 tRNA(Ile) + 174 tRNA(Leu) + 89 tRNA(Lys) + 32 tRNA(Met) + 81 tRNA(Phe) + 50 tRNA(Pro) + 146 tRNA(Ser) + 95 tRNA(Thr) + 22 tRNA(Trp) + 108 tRNA(Val) + 60 tRNA(Asp) + 75 tRNA (Glu) + PAS_chr1-4_0619_peptide  (cytoplasm)

15435. r_PAS_chr1-4_0632_peptide_translation
   3930 H2O + 1965 ATP + 1965 GTP + 20 L-Tyrosyl-tRNA(Tyr) + 104 L-Alanyl-tRNA(Ala) + 41 L-Arginyl-tRNA(Arg) + 50 L-Asparaginyl-tRNA(Asn) + 11 L-Cysteinyl-tRNA(Cys) + 25 L-Glutaminyl-tRNA(Gln) + 79 Glycyl-tRNA(Gly) + 19 L-Histidyl-tRNA(His) + 62 L-Isoleucyl-tRNA(Ile) + 89 L-Leucyl-tRNA(Leu) + 68 L-Lysine-tRNA (Lys) + 16 L-Methionyl-tRNA (Met) + 28 L-Phenylalanyl-tRNA(Phe) + 53 L-Prolyl-tRNA(Pro) + 65 L-Seryl-tRNA(Ser) + 57 L-Threonyl-tRNA(Thr) + 2 L-Tryptophanyl-tRNA(Trp) + 90 L-Valyl-tRNA(Val) + 45 L-Aspartyl-tRNA(Asp) + 58 L-Glutamyl-tRNA(Glu) -> 3930 H+ + 3930 Phosphate + 1965 ADP + 1965 GDP + 20 tRNA(Tyr) + 104 tRNA(Ala) + 41 tRNA(Arg) + 50 tRNA(Asn) + 11 tRNA(Cys) + 25 tRNA(Gln) + 79 tRNA(Gly) + 19 tRNA(His) + 62 tRNA(Ile) + 89 tRNA(Leu) + 68 tRNA(Lys) + 16 tRNA(Met) + 28 tRNA(Phe) + 53 tRNA(Pro) + 65 tRNA(Ser) + 57 tRNA(Thr) + 2 tRNA(Trp) + 90 tRNA(Val) + 45 tRNA(Asp) + 58 tRNA (Glu) + PAS_chr1-4_0632_peptide  (cytoplasm)

15436. r_PAS_chr1-4_0644_peptide_translation
   2750 H2O + 1375 ATP + 1375 GTP + 17 L-Tyrosyl-tRNA(Tyr) + 36 L-Alanyl-tRNA(Ala) + 25 L-Arginyl-tRNA(Arg) + 44 L-Asparaginyl-tRNA(Asn) + 5 L-Cysteinyl-tRNA(Cys) + 36 L-Glutaminyl-tRNA(Gln) + 35 Glycyl-tRNA(Gly) + 12 L-Histidyl-tRNA(His) + 65 L-Isoleucyl-tRNA(Ile) + 69 L-Leucyl-tRNA(Leu) + 58 L-Lysine-tRNA (Lys) + 11 L-Methionyl-tRNA (Met) + 25 L-Phenylalanyl-tRNA(Phe) + 34 L-Prolyl-tRNA(Pro) + 52 L-Seryl-tRNA(Ser) + 40 L-Threonyl-tRNA(Thr) + 40 L-Valyl-tRNA(Val) + 42 L-Aspartyl-tRNA(Asp) + 41 L-Glutamyl-tRNA(Glu) -> 2750 H+ + 2750 Phosphate + 1375 ADP + 1375 GDP + 17 tRNA(Tyr) + 36 tRNA(Ala) + 25 tRNA(Arg) + 44 tRNA(Asn) + 5 tRNA(Cys) + 36 tRNA(Gln) + 35 tRNA(Gly) + 12 tRNA(His) + 65 tRNA(Ile) + 69 tRNA(Leu) + 58 tRNA(Lys) + 11 tRNA(Met) + 25 tRNA(Phe) + 34 tRNA(Pro) + 52 tRNA(Ser) + 40 tRNA(Thr) + 40 tRNA(Val) + 42 tRNA(Asp) + 41 tRNA (Glu) + PAS_chr1-4_0644_peptide  (cytoplasm)

15437. r_PAS_chr1-4_0645_peptide_translation
   2210 H2O + 1105 ATP + 1105 GTP + 19 L-Tyrosyl-tRNA(Tyr) + 32 L-Alanyl-tRNA(Ala) + 28 L-Arginyl-tRNA(Arg) + 22 L-Asparaginyl-tRNA(Asn) + 5 L-Cysteinyl-tRNA(Cys) + 24 L-Glutaminyl-tRNA(Gln) + 29 Glycyl-tRNA(Gly) + 10 L-Histidyl-tRNA(His) + 35 L-Isoleucyl-tRNA(Ile) + 54 L-Leucyl-tRNA(Leu) + 47 L-Lysine-tRNA (Lys) + 9 L-Methionyl-tRNA (Met) + 27 L-Phenylalanyl-tRNA(Phe) + 31 L-Prolyl-tRNA(Pro) + 37 L-Seryl-tRNA(Ser) + 32 L-Threonyl-tRNA(Thr) + 7 L-Tryptophanyl-tRNA(Trp) + 39 L-Valyl-tRNA(Val) + 32 L-Aspartyl-tRNA(Asp) + 33 L-Glutamyl-tRNA(Glu) -> 2210 H+ + 2210 Phosphate + 1105 ADP + 1105 GDP + 19 tRNA(Tyr) + 32 tRNA(Ala) + 28 tRNA(Arg) + 22 tRNA(Asn) + 5 tRNA(Cys) + 24 tRNA(Gln) + 29 tRNA(Gly) + 10 tRNA(His) + 35 tRNA(Ile) + 54 tRNA(Leu) + 47 tRNA(Lys) + 9 tRNA(Met) + 27 tRNA(Phe) + 31 tRNA(Pro) + 37 tRNA(Ser) + 32 tRNA(Thr) + 7 tRNA(Trp) + 39 tRNA(Val) + 32 tRNA(Asp) + 33 tRNA (Glu) + PAS_chr1-4_0645_peptide  (cytoplasm)

15438. r_PAS_chr1-4_0659_peptide_translation
   686 H2O + 343 ATP + 343 GTP + 5 L-Tyrosyl-tRNA(Tyr) + 20 L-Alanyl-tRNA(Ala) + 3 L-Arginyl-tRNA(Arg) + 4 L-Asparaginyl-tRNA(Asn) + 2 L-Cysteinyl-tRNA(Cys) + L-Glutaminyl-tRNA(Gln) + 14 Glycyl-tRNA(Gly) + L-Histidyl-tRNA(His) + 11 L-Isoleucyl-tRNA(Ile) + 11 L-Leucyl-tRNA(Leu) + 12 L-Lysine-tRNA (Lys) + 2 L-Methionyl-tRNA (Met) + 8 L-Phenylalanyl-tRNA(Phe) + 12 L-Prolyl-tRNA(Pro) + 10 L-Seryl-tRNA(Ser) + 12 L-Threonyl-tRNA(Thr) + 2 L-Tryptophanyl-tRNA(Trp) + 22 L-Valyl-tRNA(Val) + 11 L-Aspartyl-tRNA(Asp) + 8 L-Glutamyl-tRNA(Glu) -> 686 H+ + 686 Phosphate + 343 ADP + 343 GDP + 5 tRNA(Tyr) + 20 tRNA(Ala) + 3 tRNA(Arg) + 4 tRNA(Asn) + 2 tRNA(Cys) + tRNA(Gln) + 14 tRNA(Gly) + tRNA(His) + 11 tRNA(Ile) + 11 tRNA(Leu) + 12 tRNA(Lys) + 2 tRNA(Met) + 8 tRNA(Phe) + 12 tRNA(Pro) + 10 tRNA(Ser) + 12 tRNA(Thr) + 2 tRNA(Trp) + 22 tRNA(Val) + 11 tRNA(Asp) + 8 tRNA (Glu) + PAS_chr1-4_0659_peptide  (cytoplasm)

15439. r_PAS_chr1-4_0663_peptide_translation
   1106 H2O + 553 ATP + 553 GTP + 7 L-Tyrosyl-tRNA(Tyr) + 21 L-Alanyl-tRNA(Ala) + 11 L-Arginyl-tRNA(Arg) + 17 L-Asparaginyl-tRNA(Asn) + 2 L-Cysteinyl-tRNA(Cys) + 11 L-Glutaminyl-tRNA(Gln) + 13 Glycyl-tRNA(Gly) + 3 L-Histidyl-tRNA(His) + 15 L-Isoleucyl-tRNA(Ile) + 38 L-Leucyl-tRNA(Leu) + 20 L-Lysine-tRNA (Lys) + 7 L-Methionyl-tRNA (Met) + 13 L-Phenylalanyl-tRNA(Phe) + 9 L-Prolyl-tRNA(Pro) + 24 L-Seryl-tRNA(Ser) + 11 L-Threonyl-tRNA(Thr) + 3 L-Tryptophanyl-tRNA(Trp) + 20 L-Valyl-tRNA(Val) + 13 L-Aspartyl-tRNA(Asp) + 18 L-Glutamyl-tRNA(Glu) -> 1106 H+ + 1106 Phosphate + 553 ADP + 553 GDP + 7 tRNA(Tyr) + 21 tRNA(Ala) + 11 tRNA(Arg) + 17 tRNA(Asn) + 2 tRNA(Cys) + 11 tRNA(Gln) + 13 tRNA(Gly) + 3 tRNA(His) + 15 tRNA(Ile) + 38 tRNA(Leu) + 20 tRNA(Lys) + 7 tRNA(Met) + 13 tRNA(Phe) + 9 tRNA(Pro) + 24 tRNA(Ser) + 11 tRNA(Thr) + 3 tRNA(Trp) + 20 tRNA(Val) + 13 tRNA(Asp) + 18 tRNA (Glu) + PAS_chr1-4_0663_peptide  (cytoplasm)

15440. r_PAS_chr1-4_0669_peptide_translation
   762 H2O + 381 ATP + 381 GTP + 8 L-Tyrosyl-tRNA(Tyr) + 5 L-Alanyl-tRNA(Ala) + 8 L-Arginyl-tRNA(Arg) + 6 L-Asparaginyl-tRNA(Asn) + 4 L-Cysteinyl-tRNA(Cys) + 5 L-Glutaminyl-tRNA(Gln) + 10 Glycyl-tRNA(Gly) + 7 L-Histidyl-tRNA(His) + 20 L-Isoleucyl-tRNA(Ile) + 17 L-Leucyl-tRNA(Leu) + 16 L-Lysine-tRNA (Lys) + 5 L-Methionyl-tRNA (Met) + 6 L-Phenylalanyl-tRNA(Phe) + 10 L-Prolyl-tRNA(Pro) + 16 L-Seryl-tRNA(Ser) + 12 L-Threonyl-tRNA(Thr) + L-Tryptophanyl-tRNA(Trp) + 8 L-Valyl-tRNA(Val) + 15 L-Aspartyl-tRNA(Asp) + 11 L-Glutamyl-tRNA(Glu) -> 762 H+ + 762 Phosphate + 381 ADP + 381 GDP + 8 tRNA(Tyr) + 5 tRNA(Ala) + 8 tRNA(Arg) + 6 tRNA(Asn) + 4 tRNA(Cys) + 5 tRNA(Gln) + 10 tRNA(Gly) + 7 tRNA(His) + 20 tRNA(Ile) + 17 tRNA(Leu) + 16 tRNA(Lys) + 5 tRNA(Met) + 6 tRNA(Phe) + 10 tRNA(Pro) + 16 tRNA(Ser) + 12 tRNA(Thr) + tRNA(Trp) + 8 tRNA(Val) + 15 tRNA(Asp) + 11 tRNA (Glu) + PAS_chr1-4_0669_peptide  (cytoplasm)

15441. r_PAS_chr1-4_0673_peptide_translation
   1062 H2O + 531 ATP + 531 GTP + 16 L-Tyrosyl-tRNA(Tyr) + 16 L-Alanyl-tRNA(Ala) + 6 L-Arginyl-tRNA(Arg) + 8 L-Asparaginyl-tRNA(Asn) + 4 L-Cysteinyl-tRNA(Cys) + 5 L-Glutaminyl-tRNA(Gln) + 12 Glycyl-tRNA(Gly) + 7 L-Histidyl-tRNA(His) + 27 L-Isoleucyl-tRNA(Ile) + 35 L-Leucyl-tRNA(Leu) + 13 L-Lysine-tRNA (Lys) + 5 L-Methionyl-tRNA (Met) + 21 L-Phenylalanyl-tRNA(Phe) + 8 L-Prolyl-tRNA(Pro) + 26 L-Seryl-tRNA(Ser) + 10 L-Threonyl-tRNA(Thr) + 7 L-Tryptophanyl-tRNA(Trp) + 24 L-Valyl-tRNA(Val) + 7 L-Aspartyl-tRNA(Asp) + 8 L-Glutamyl-tRNA(Glu) -> 1062 H+ + 1062 Phosphate + 531 ADP + 531 GDP + 16 tRNA(Tyr) + 16 tRNA(Ala) + 6 tRNA(Arg) + 8 tRNA(Asn) + 4 tRNA(Cys) + 5 tRNA(Gln) + 12 tRNA(Gly) + 7 tRNA(His) + 27 tRNA(Ile) + 35 tRNA(Leu) + 13 tRNA(Lys) + 5 tRNA(Met) + 21 tRNA(Phe) + 8 tRNA(Pro) + 26 tRNA(Ser) + 10 tRNA(Thr) + 7 tRNA(Trp) + 24 tRNA(Val) + 7 tRNA(Asp) + 8 tRNA (Glu) + PAS_chr1-4_0673_peptide  (cytoplasm)

15442. r_PAS_chr1-4_0675_peptide_translation
   1870 H2O + 935 ATP + 935 GTP + 25 L-Tyrosyl-tRNA(Tyr) + 23 L-Alanyl-tRNA(Ala) + 18 L-Arginyl-tRNA(Arg) + 26 L-Asparaginyl-tRNA(Asn) + 4 L-Cysteinyl-tRNA(Cys) + 16 L-Glutaminyl-tRNA(Gln) + 20 Glycyl-tRNA(Gly) + 12 L-Histidyl-tRNA(His) + 31 L-Isoleucyl-tRNA(Ile) + 37 L-Leucyl-tRNA(Leu) + 41 L-Lysine-tRNA (Lys) + 8 L-Methionyl-tRNA (Met) + 30 L-Phenylalanyl-tRNA(Phe) + 17 L-Prolyl-tRNA(Pro) + 41 L-Seryl-tRNA(Ser) + 25 L-Threonyl-tRNA(Thr) + 3 L-Tryptophanyl-tRNA(Trp) + 29 L-Valyl-tRNA(Val) + 32 L-Aspartyl-tRNA(Asp) + 29 L-Glutamyl-tRNA(Glu) -> 1870 H+ + 1870 Phosphate + 935 ADP + 935 GDP + 25 tRNA(Tyr) + 23 tRNA(Ala) + 18 tRNA(Arg) + 26 tRNA(Asn) + 4 tRNA(Cys) + 16 tRNA(Gln) + 20 tRNA(Gly) + 12 tRNA(His) + 31 tRNA(Ile) + 37 tRNA(Leu) + 41 tRNA(Lys) + 8 tRNA(Met) + 30 tRNA(Phe) + 17 tRNA(Pro) + 41 tRNA(Ser) + 25 tRNA(Thr) + 3 tRNA(Trp) + 29 tRNA(Val) + 32 tRNA(Asp) + 29 tRNA (Glu) + PAS_chr1-4_0675_peptide  (cytoplasm)

15443. r_PAS_chr1-4_0685_peptide_translation
   2974 H2O + 1487 ATP + 1487 GTP + 37 L-Tyrosyl-tRNA(Tyr) + 53 L-Alanyl-tRNA(Ala) + 30 L-Arginyl-tRNA(Arg) + 28 L-Asparaginyl-tRNA(Asn) + 5 L-Cysteinyl-tRNA(Cys) + 11 L-Glutaminyl-tRNA(Gln) + 52 Glycyl-tRNA(Gly) + 11 L-Histidyl-tRNA(His) + 63 L-Isoleucyl-tRNA(Ile) + 78 L-Leucyl-tRNA(Leu) + 36 L-Lysine-tRNA (Lys) + 22 L-Methionyl-tRNA (Met) + 54 L-Phenylalanyl-tRNA(Phe) + 23 L-Prolyl-tRNA(Pro) + 54 L-Seryl-tRNA(Ser) + 43 L-Threonyl-tRNA(Thr) + 19 L-Tryptophanyl-tRNA(Trp) + 64 L-Valyl-tRNA(Val) + 34 L-Aspartyl-tRNA(Asp) + 26 L-Glutamyl-tRNA(Glu) -> 2974 H+ + 2974 Phosphate + 1487 ADP + 1487 GDP + 37 tRNA(Tyr) + 53 tRNA(Ala) + 30 tRNA(Arg) + 28 tRNA(Asn) + 5 tRNA(Cys) + 11 tRNA(Gln) + 52 tRNA(Gly) + 11 tRNA(His) + 63 tRNA(Ile) + 78 tRNA(Leu) + 36 tRNA(Lys) + 22 tRNA(Met) + 54 tRNA(Phe) + 23 tRNA(Pro) + 54 tRNA(Ser) + 43 tRNA(Thr) + 19 tRNA(Trp) + 64 tRNA(Val) + 34 tRNA(Asp) + 26 tRNA (Glu) + PAS_chr1-4_0685_peptide  (cytoplasm)

15444. r_PAS_chr1-4_0696_peptide_translation
   2382 H2O + 1191 ATP + 1191 GTP + 20 L-Tyrosyl-tRNA(Tyr) + 29 L-Alanyl-tRNA(Ala) + 30 L-Arginyl-tRNA(Arg) + 29 L-Asparaginyl-tRNA(Asn) + 9 L-Cysteinyl-tRNA(Cys) + 14 L-Glutaminyl-tRNA(Gln) + 32 Glycyl-tRNA(Gly) + 15 L-Histidyl-tRNA(His) + 24 L-Isoleucyl-tRNA(Ile) + 58 L-Leucyl-tRNA(Leu) + 56 L-Lysine-tRNA (Lys) + 13 L-Methionyl-tRNA (Met) + 31 L-Phenylalanyl-tRNA(Phe) + 25 L-Prolyl-tRNA(Pro) + 39 L-Seryl-tRNA(Ser) + 28 L-Threonyl-tRNA(Thr) + 8 L-Tryptophanyl-tRNA(Trp) + 39 L-Valyl-tRNA(Val) + 37 L-Aspartyl-tRNA(Asp) + 59 L-Glutamyl-tRNA(Glu) -> 2382 H+ + 2382 Phosphate + 1191 ADP + 1191 GDP + 20 tRNA(Tyr) + 29 tRNA(Ala) + 30 tRNA(Arg) + 29 tRNA(Asn) + 9 tRNA(Cys) + 14 tRNA(Gln) + 32 tRNA(Gly) + 15 tRNA(His) + 24 tRNA(Ile) + 58 tRNA(Leu) + 56 tRNA(Lys) + 13 tRNA(Met) + 31 tRNA(Phe) + 25 tRNA(Pro) + 39 tRNA(Ser) + 28 tRNA(Thr) + 8 tRNA(Trp) + 39 tRNA(Val) + 37 tRNA(Asp) + 59 tRNA (Glu) + PAS_chr1-4_0696_peptide  (cytoplasm)

15445. r_PAS_chr1-4_0697_peptide_translation
   822 H2O + 411 ATP + 411 GTP + 4 L-Tyrosyl-tRNA(Tyr) + 8 L-Alanyl-tRNA(Ala) + 10 L-Arginyl-tRNA(Arg) + 16 L-Asparaginyl-tRNA(Asn) + L-Cysteinyl-tRNA(Cys) + 8 L-Glutaminyl-tRNA(Gln) + 16 Glycyl-tRNA(Gly) + 2 L-Histidyl-tRNA(His) + 18 L-Isoleucyl-tRNA(Ile) + 24 L-Leucyl-tRNA(Leu) + 13 L-Lysine-tRNA (Lys) + 4 L-Methionyl-tRNA (Met) + 7 L-Phenylalanyl-tRNA(Phe) + 7 L-Prolyl-tRNA(Pro) + 14 L-Seryl-tRNA(Ser) + 10 L-Threonyl-tRNA(Thr) + 3 L-Tryptophanyl-tRNA(Trp) + 16 L-Valyl-tRNA(Val) + 11 L-Aspartyl-tRNA(Asp) + 13 L-Glutamyl-tRNA(Glu) -> 822 H+ + 822 Phosphate + 411 ADP + 411 GDP + 4 tRNA(Tyr) + 8 tRNA(Ala) + 10 tRNA(Arg) + 16 tRNA(Asn) + tRNA(Cys) + 8 tRNA(Gln) + 16 tRNA(Gly) + 2 tRNA(His) + 18 tRNA(Ile) + 24 tRNA(Leu) + 13 tRNA(Lys) + 4 tRNA(Met) + 7 tRNA(Phe) + 7 tRNA(Pro) + 14 tRNA(Ser) + 10 tRNA(Thr) + 3 tRNA(Trp) + 16 tRNA(Val) + 11 tRNA(Asp) + 13 tRNA (Glu) + PAS_chr1-4_0697_peptide  (cytoplasm)

15446. r_PAS_chr1-4_0703_peptide_translation
   2462 H2O + 1231 ATP + 1231 GTP + 13 L-Tyrosyl-tRNA(Tyr) + 26 L-Alanyl-tRNA(Ala) + 29 L-Arginyl-tRNA(Arg) + 25 L-Asparaginyl-tRNA(Asn) + 12 L-Cysteinyl-tRNA(Cys) + 27 L-Glutaminyl-tRNA(Gln) + 25 Glycyl-tRNA(Gly) + 13 L-Histidyl-tRNA(His) + 37 L-Isoleucyl-tRNA(Ile) + 61 L-Leucyl-tRNA(Leu) + 55 L-Lysine-tRNA (Lys) + 10 L-Methionyl-tRNA (Met) + 30 L-Phenylalanyl-tRNA(Phe) + 31 L-Prolyl-tRNA(Pro) + 54 L-Seryl-tRNA(Ser) + 31 L-Threonyl-tRNA(Thr) + 9 L-Tryptophanyl-tRNA(Trp) + 39 L-Valyl-tRNA(Val) + 41 L-Aspartyl-tRNA(Asp) + 47 L-Glutamyl-tRNA(Glu) -> 2462 H+ + 2462 Phosphate + 1231 ADP + 1231 GDP + 13 tRNA(Tyr) + 26 tRNA(Ala) + 29 tRNA(Arg) + 25 tRNA(Asn) + 12 tRNA(Cys) + 27 tRNA(Gln) + 25 tRNA(Gly) + 13 tRNA(His) + 37 tRNA(Ile) + 61 tRNA(Leu) + 55 tRNA(Lys) + 10 tRNA(Met) + 30 tRNA(Phe) + 31 tRNA(Pro) + 54 tRNA(Ser) + 31 tRNA(Thr) + 9 tRNA(Trp) + 39 tRNA(Val) + 41 tRNA(Asp) + 47 tRNA (Glu) + PAS_chr1-4_0703_peptide  (cytoplasm)

15447. r_PAS_chr2-1_0011_peptide_translation
   2670 H2O + 1335 ATP + 1335 GTP + 17 L-Tyrosyl-tRNA(Tyr) + 29 L-Alanyl-tRNA(Ala) + 26 L-Arginyl-tRNA(Arg) + 30 L-Asparaginyl-tRNA(Asn) + 8 L-Cysteinyl-tRNA(Cys) + 22 L-Glutaminyl-tRNA(Gln) + 44 Glycyl-tRNA(Gly) + 18 L-Histidyl-tRNA(His) + 49 L-Isoleucyl-tRNA(Ile) + 80 L-Leucyl-tRNA(Leu) + 56 L-Lysine-tRNA (Lys) + 8 L-Methionyl-tRNA (Met) + 28 L-Phenylalanyl-tRNA(Phe) + 23 L-Prolyl-tRNA(Pro) + 62 L-Seryl-tRNA(Ser) + 33 L-Threonyl-tRNA(Thr) + 5 L-Tryptophanyl-tRNA(Trp) + 37 L-Valyl-tRNA(Val) + 45 L-Aspartyl-tRNA(Asp) + 47 L-Glutamyl-tRNA(Glu) -> 2670 H+ + 2670 Phosphate + 1335 ADP + 1335 GDP + 17 tRNA(Tyr) + 29 tRNA(Ala) + 26 tRNA(Arg) + 30 tRNA(Asn) + 8 tRNA(Cys) + 22 tRNA(Gln) + 44 tRNA(Gly) + 18 tRNA(His) + 49 tRNA(Ile) + 80 tRNA(Leu) + 56 tRNA(Lys) + 8 tRNA(Met) + 28 tRNA(Phe) + 23 tRNA(Pro) + 62 tRNA(Ser) + 33 tRNA(Thr) + 5 tRNA(Trp) + 37 tRNA(Val) + 45 tRNA(Asp) + 47 tRNA (Glu) + PAS_chr2-1_0011_peptide  (cytoplasm)

15448. r_PAS_chr2-1_0014_peptide_translation
   1674 H2O + 837 ATP + 837 GTP + 9 L-Tyrosyl-tRNA(Tyr) + 28 L-Alanyl-tRNA(Ala) + 24 L-Arginyl-tRNA(Arg) + 12 L-Asparaginyl-tRNA(Asn) + L-Cysteinyl-tRNA(Cys) + 16 L-Glutaminyl-tRNA(Gln) + 31 Glycyl-tRNA(Gly) + 13 L-Histidyl-tRNA(His) + 23 L-Isoleucyl-tRNA(Ile) + 34 L-Leucyl-tRNA(Leu) + 30 L-Lysine-tRNA (Lys) + 2 L-Methionyl-tRNA (Met) + 28 L-Phenylalanyl-tRNA(Phe) + 29 L-Prolyl-tRNA(Pro) + 29 L-Seryl-tRNA(Ser) + 18 L-Threonyl-tRNA(Thr) + 7 L-Tryptophanyl-tRNA(Trp) + 23 L-Valyl-tRNA(Val) + 30 L-Aspartyl-tRNA(Asp) + 31 L-Glutamyl-tRNA(Glu) -> 1674 H+ + 1674 Phosphate + 837 ADP + 837 GDP + 9 tRNA(Tyr) + 28 tRNA(Ala) + 24 tRNA(Arg) + 12 tRNA(Asn) + tRNA(Cys) + 16 tRNA(Gln) + 31 tRNA(Gly) + 13 tRNA(His) + 23 tRNA(Ile) + 34 tRNA(Leu) + 30 tRNA(Lys) + 2 tRNA(Met) + 28 tRNA(Phe) + 29 tRNA(Pro) + 29 tRNA(Ser) + 18 tRNA(Thr) + 7 tRNA(Trp) + 23 tRNA(Val) + 30 tRNA(Asp) + 31 tRNA (Glu) + PAS_chr2-1_0014_peptide  (cytoplasm)